# Galactose metabolism - Bifidobacterium animalis subsp. lactis BB-12
KEGG pathway bbb00052
Organism: Bifidobacterium animalis subsp. lactis BB-12 (Prokaryotes > Bacteria > Actinomycetota > Bifidobacterium)
Projected from a reference pathway through KEGG orthologs, so not all of it need apply to this organism.
Class: Metabolism > Carbohydrate metabolism

Galactose degradation, Leloir pathway, galactose => alpha-D-glucose-1P (module M00632, complete in this genome)
1) D-Galactose <=> alpha-D-Galactose (R10619, EC 5.1.3.3). Catalysed by aldose 1-epimerase: BIF_00899.
2) alpha-D-Galactose => alpha-D-Galactose 1-phosphate. ATP + alpha-D-Galactose <=> ADP + alpha-D-Galactose 1-phosphate (R01092, EC 2.7.1.6). Catalysed by galactokinase: galK (BIF_01979).
3) alpha-D-Galactose 1-phosphate + UDP-glucose <=> UDP-alpha-D-galactose + D-Glucose 1-phosphate. UDP-glucose + alpha-D-Galactose 1-phosphate <=> D-Glucose 1-phosphate + UDP-alpha-D-galactose (R00955, EC 2.7.7.12). Catalysed by UDPglucose--hexose-1-phosphate uridylyltransferase: galT (BIF_01978).
4) UDP-alpha-D-galactose <=> UDP-glucose. UDP-glucose <=> UDP-alpha-D-galactose (R00291, EC 5.1.3.2). Catalysed by UDP-glucose 4-epimerase: galE (BIF_01311).

Further reactions
UDP-alpha-D-galactose <=> UDP-alpha-D-galactofuranose (R00505, EC 5.4.99.9). Catalysed by UDP-galactopyranose mutase: glf (BIF_02191).
D-Galactose <=> D-Tagatose (R13545, EC 5.3.1.4). Catalysed by L-arabinose isomerase: araA (BIF_01646).
Lactose => alpha-D-Glucose + D-Galactose. Lactose + H2O <=> alpha-D-Glucose + D-Galactose (R01678, EC 3.2.1.23). Catalysed by beta-galactosidase: BIF_00647, BIF_01526.
Galactan => D-Galactose. Galactan + H2O <=> D-Galactose + Galactan (R01105, EC 3.2.1.23). Catalysed by beta-galactosidase: BIF_00647, BIF_01526; beta-galactosidase: BIF_00799, BIF_01474.
alpha-D-Galactosyl-(1->3)-1D-myo-inositol <=> D-Galactose + myo-Inositol. alpha-D-Galactosyl-(1->3)-1D-myo-inositol + H2O <=> myo-Inositol + D-Galactose (R01194, EC 3.2.1.22). Catalysed by alpha-galactosidase: BIF_00525, BIF_01624.
Raffinose => Sucrose. Raffinose + H2O <=> D-Galactose + Sucrose (R01103, EC 3.2.1.22). Catalysed by alpha-galactosidase: BIF_00525, BIF_01624.
Sucrose => D-Glucose + D-Fructose. Sucrose + H2O <=> D-Fructose + D-Glucose (R00801, EC 3.2.1.10, 3.2.1.20, 3.2.1.26). Catalysed by oligo-1,6-glucosidase: BIF_01597; alpha-glucosidase: BIF_00496, BIF_02268; beta-fructofuranosidase: BIF_01865.
Raffinose => Melibiose. Raffinose + H2O <=> Melibiose + D-Fructose (R02410, EC 3.2.1.26). Catalysed by beta-fructofuranosidase: BIF_01865.
Melibiose => D-Galactose + D-Glucose. Melibiose + H2O <=> D-Galactose + D-Glucose (R01101, EC 3.2.1.22). Catalysed by alpha-galactosidase: BIF_00525, BIF_01624.
Stachyose => D-Galactose + Raffinose. Stachyose + H2O <=> Raffinose + D-Galactose (R03634, EC 3.2.1.22). Catalysed by alpha-galactosidase: BIF_00525, BIF_01624.
Stachyose => D-Gal alpha 1->6D-Gal alpha 1->6D-Glucose. Stachyose + H2O <=> D-Gal alpha 1->6D-Gal alpha 1->6D-Glucose + D-Fructose (R03635, EC 3.2.1.26). Catalysed by beta-fructofuranosidase: BIF_01865.
D-Gal alpha 1->6D-Gal alpha 1->6D-Glucose => Melibiose + D-Galactose. D-Gal alpha 1->6D-Gal alpha 1->6D-Glucose + H2O <=> D-Galactose + Melibiose (R05549, EC 3.2.1.22). Catalysed by alpha-galactosidase: BIF_00525, BIF_01624.
D-Glucose 1-phosphate <=> UDP-glucose. UTP + D-Glucose 1-phosphate <=> Diphosphate + UDP-glucose (R00289, EC 2.7.7.9). Catalysed by UTP--glucose-1-phosphate uridylyltransferase: BIF_00196.
D-Glucose 1-phosphate <=> alpha-D-Glucose 6-phosphate (R00959, EC 5.4.2.2). Catalysed by phosphoglucomutase: BIF_01321.
3-beta-D-Galactosyl-sn-glycerol <=> Glycerol + D-Galactose. 3-beta-D-Galactosyl-sn-glycerol + H2O <=> D-Galactose + Glycerol (R01104, EC 3.2.1.22). Catalysed by alpha-galactosidase: BIF_00525, BIF_01624.
Epimelibiose <=> D-Mannose + D-Galactose. Epimelibiose + H2O <=> D-Mannose + D-Galactose (R01329, EC 3.2.1.22). Catalysed by alpha-galactosidase: BIF_00525, BIF_01624.
Melibiitol <=> D-Sorbitol + D-Galactose. Melibiitol + H2O <=> D-Sorbitol + D-Galactose (R02926, EC 3.2.1.22). Catalysed by alpha-galactosidase: BIF_00525, BIF_01624.

Modules complete in this genome
Galactose degradation, Leloir pathway, galactose => alpha-D-glucose-1P (M00632)
UDP-Gal biosynthesis, Gal => UDP-Gal (M00554)
UDP-Galf biosynthesis, UDP-Glc => UDP-Galf (M01004)
